# Cardiolipin Biosynthesis CL(a-13:0/i-18:0/i-15:0/a-17:0) (SMP0047354, PW048260)

Organism: Homo sapiens
Category: Disease

## Summary
Cardiolipin (CL) is an important component of the inner mitochondrial membrane where it constitutes about 20% of the total lipid composition. It is essential for the optimal function of numerous enzymes that are involved in mitochondrial energy metabolism. (Wikipedia) Cardiolipin biosynthesis occurs mainly in the mitochondria, but there also exists an alternative synthesis route for CDP-diacylglycerol that takes place in the endoplasmic reticulum. This second route may supplement this pathway. All membrane-localized enzymes are coloured dark green in the image. First, dihydroxyacetone phosphate (or glycerone phosphate) from glycolysis is used by the cytosolic enzyme glycerol-3-phosphate dehydrogenase [NAD(+)] to synthesize sn-glycerol 3-phosphate. Second, the mitochondrial outer membrane enzyme glycerol-3-phosphate acyltransferase esterifies an acyl-group to the sn-1 position of sn-glycerol 3-phosphate to form 1-acyl-sn-glycerol 3-phosphate (lysophosphatidic acid or LPA). Third, the enzyme 1-acyl-sn-glycerol-3-phosphate acyltransferase converts LPA into phosphatidic acid (PA or 1,2-diacyl-sn-glycerol 3-phosphate) by esterifying an acyl-group to the sn-2 position of the glycerol backbone. PA is then transferred to the inner mitochondrial membrane to continue cardiolipin synthesis. Fourth, magnesium-dependent phosphatidate cytidylyltransferase catalyzes the conversion of PA into CDP-diacylglycerol. Fifth, CDP-diacylglycerol--glycerol-3-phosphate 3-phosphatidyltransferase synthesizes phosphatidylglycerophosphate (PGP). Sixth, phosphatidylglycerophosphatase and protein-tyrosine phosphatase dephosphorylates PGP to form phosphatidylglycerol (PG). Last, cardiolipin synthase catalyzes the synthesis of cardiolipin by transferring a phosphatidyl group from a second CDP-diacylglycerol to PG. It requires a divalent metal cation cofactor. Newly synthesized cardiolipins undergo remodeling, a process carried out by the enzyme tafazzin. A mutated tafazzin gene disrupts this post-synthetic remodeling and causes Barth syndrome (BTHS), an X-linked human disease (PMID: 16973164). BTHS patients seem to lack acyl specificity and consequently, many potential cardiolipin species can exist (PMID: 16226238).

## Reactions and transport
1. NADH + Dihydroxyacetone phosphate + Hydrogen Ion => NAD + Glycerol 3-phosphate; catalysed by Glycerol-3-phosphate dehydrogenase [NAD(+)], cytoplasmic (GPD1)
2. Anteisotridecanoyl-CoA + Glycerol 3-phosphate => Coenzyme A + LPA(a-13:0/0:0); catalysed by Glycerol-3-phosphate acyltransferase 1, mitochondrial (GPAM)
3. Isooctadecanoyl-CoA + LPA(a-13:0/0:0) => Coenzyme A + PA(a-13:0/i-18:0); catalysed by 1-acyl-sn-glycerol-3-phosphate acyltransferase epsilon (AGPAT5)
4. Cytidine triphosphate + PA(a-13:0/i-18:0) => CDP-DG(a-13:0/i-18:0) + Pyrophosphate; catalysed by Phosphatidate cytidylyltransferase 2 (CDS2); EC 2.7.7.41
5. CDP-DG(a-13:0/i-18:0) + Glycerol 3-phosphate => Cytidine monophosphate + PGP(a-13:0/i-18:0); catalysed by CDP-diacylglycerol--glycerol-3-phosphate 3-phosphatidyltransferase, mitochondrial (PGS1); EC 2.7.8.5
6. Water + PGP(a-13:0/i-18:0) => PG(a-13:0/i-18:0) + Phosphate; catalysed by Phosphatidylglycerophosphatase and protein-tyrosine phosphatase 1 (PTPMT1)
7. PG(a-13:0/i-18:0) + CDP-DG(i-15:0/a-17:0) => Cytidine monophosphate + CL(a-13:0/i-18:0/i-15:0/a-17:0); catalysed by Cardiolipin synthase (CRLS1)

## Linked pathways
Glycolysis via Dihydroxyacetone phosphate

## Proteins
Phosphatidate cytidylyltransferase 2 (CDS2, O95674); Cardiolipin synthase (CRLS1, Q9UJA2); CDP-diacylglycerol--glycerol-3-phosphate 3-phosphatidyltransferase, mitochondrial (PGS1, Q32NB8); Glycerol-3-phosphate acyltransferase 1, mitochondrial (GPAM, Q9HCL2); Glycerol-3-phosphate dehydrogenase [NAD(+)], cytoplasmic (GPD1, P21695); Phosphatidylglycerophosphatase and protein-tyrosine phosphatase 1 (PTPMT1, Q8WUK0); 1-acyl-sn-glycerol-3-phosphate acyltransferase epsilon (AGPAT5, Q9NUQ2)

## Metabolites
Anteisotridecanoyl-CoA; CDP-DG(a-13:0/i-18:0); CDP-DG(i-15:0/a-17:0); CL(a-13:0/i-18:0/i-15:0/a-17:0); Coenzyme A; Cytidine monophosphate; Cytidine triphosphate; Dihydroxyacetone phosphate; Glycerol 3-phosphate; Hydrogen Ion; Isooctadecanoyl-CoA; LPA(a-13:0/0:0); NAD; NADH; PA(a-13:0/i-18:0); PG(a-13:0/i-18:0); PGP(a-13:0/i-18:0); Phosphate; Pyrophosphate; Water

## References
PMID 16678169, PMID 21173190, PMID 22409430, PMID 18238778, PMID 16460752, PMID 24549054, PMID 7772607, PMID 14702039, PMID 17974005